One subsystem of AGORA2 Bacteroides fragilis CL05T12C13, a genome-scale metabolic model of Bacteroides fragilis CL05T12C13, version 2.01: 11 reactions and 18 genes.

reaction | equation | compartment | EC | gene rule | PMID
2-oxosuccinamate amidohydrolase | 2-Oxosuccinamate + H2O ⇌ Ammonium + Oxaloacetate | cytosol | - | HMPREF1080_RS17200 | -
Aspartate Transaminase | 2-Oxoglutarate + L-aspartate ⇌ L-glutamate + Oxaloacetate | cytosol | 2.6.1.1 | 997881.3.1535.peg or 997881.3.2283.peg or 997881.3.3784.peg or 997881.3.3922.peg or 997881.3.571.peg | -
L-alanine dehydrogenase | L-alanine + H2O + NAD+ → H+ + NADH + Ammonium + Pyruvate | cytosol | 1.4.1.1 | 997881.3.1479.peg | -
Alanine Racemase | L-alanine ⇌ D-alanine | cytosol | 5.1.1.1 | 997881.3.859.peg | -
D-alanine--D-alanine ligase (EC 6.3.2.4) | 2 D-alanine + ATP → ADP + D-Alanyl-D-alanine + H+ + phosphate | cytosol | 6.3.2.4 | - | -
Argininosuccinate Lyase | N(omega)-(L-Arginino)succinate ⇌ L-arginine + Fumarate | cytosol | 4.3.2.1 | 997881.3.4543_25.peg or 997881.3.499_26.peg | -
Argininosuccinate Synthase | L-aspartate + ATP + L-citrulline → AMP + N(omega)-(L-Arginino)succinate + H+ + Diphosphate | cytosol | 6.3.4.5 | 997881.3.508_23.peg | -
Asparagine Synthase (Glutamine-Hydrolysing) | L-aspartate + ATP + L-glutamine + H2O → AMP + L-asparagine + L-glutamate + H+ + Diphosphate | cytosol | 6.3.5.4 | 997881.3.4228_11.peg | -
L-Asparagine Amidohydrolase / Cyanoamino Acid Metabolism / Nitrogen Metabolism Ec:3.5.1.1 Ec:3.5.1.38 | L-asparagine + H2O → L-aspartate + Ammonium | cytosol | 3.5.1.38 | 997881.3.3645_15.peg or 997881.3.4208_16.peg or 997881.3.583_16.peg | -
asparagine synthetase | L-aspartate + ATP + Ammonium → AMP + L-asparagine + H+ + Diphosphate | cytosol | 6.3.1.1 | 997881.3.4046.peg | -
L-aspartase | L-aspartate → Fumarate + Ammonium | cytosol | 4.3.1.1 | HMPREF1080_RS04700 or WP_005791488.1 | -

Subsystem: Alanine and aspartate metabolism